Pathway: Microbial metabolism in diverse environments - Wenyingzhuangia fucanilytica
KEGG pathway wfu01120
Organism: Wenyingzhuangia fucanilytica (Prokaryotes > Bacteria > Bacteroidota > Wenyingzhuangia)
Derived from the reference map by orthology, which does not show that the pathway is active here.
Class: Pathway map

## Pentose phosphate pathway, non-oxidative phase, fructose-6P => ribose-5P (module M00007, complete in this genome)
Step 1: D-Fructose 6-phosphate + D-Glyceraldehyde 3-phosphate <=> D-Erythrose 4-phosphate + D-Xylulose 5-phosphate (R01067, EC 2.2.1.1). Catalysed by transketolase: AXE80_02545, AXE80_09490.
Step 2: D-Erythrose 4-phosphate + D-Fructose 6-phosphate <=> Sedoheptulose 7-phosphate + D-Glyceraldehyde 3-phosphate. Sedoheptulose 7-phosphate + D-Glyceraldehyde 3-phosphate <=> D-Erythrose 4-phosphate + D-Fructose 6-phosphate (R08575, EC 2.2.1.2). Catalysed by transaldolase: AXE80_09290, AXE80_12490.
Step 3: Sedoheptulose 7-phosphate + D-Glyceraldehyde 3-phosphate <=> D-Ribose 5-phosphate + D-Xylulose 5-phosphate (R01641, EC 2.2.1.1). Catalysed by transketolase: AXE80_02545, AXE80_09490.
Step 4: D-Xylulose 5-phosphate <=> D-Ribulose 5-phosphate. D-Ribulose 5-phosphate <=> D-Xylulose 5-phosphate (R01529, EC 5.1.3.1). Catalysed by ribulose-phosphate 3-epimerase: AXE80_12485.
Step 5: D-Ribulose 5-phosphate <=> D-Ribose 5-phosphate. D-Ribose 5-phosphate <=> D-Ribulose 5-phosphate (R01056, EC 5.3.1.6). Catalysed by ribose 5-phosphate isomerase B: AXE80_13540.

## Galacturonate degradation, bacteria, galacturonate => pyruvate + glyceraldehyde-3P (module M00631, complete in this genome)
Step 1: D-Galacturonate <=> D-Tagaturonate (R01983, EC 5.3.1.12). Catalysed by glucuronate isomerase: AXE80_07930.
Step 2: D-Tagaturonate <=> D-Altronate. D-Altronate + NAD+ <=> D-Tagaturonate + NADH + H+ (R02555, EC 1.1.1.58). Catalysed by tagaturonate reductase: AXE80_06965.
Step 3: D-Altronate <=> 2-Dehydro-3-deoxy-D-gluconate. D-Altronate <=> 2-Dehydro-3-deoxy-D-gluconate + H2O (R01540, EC 4.2.1.7). Catalysed by altronate hydrolase: AXE80_06960, AXE80_13740.
Step 4: 2-Dehydro-3-deoxy-D-gluconate <=> 2-Dehydro-3-deoxy-6-phospho-D-gluconate. ATP + 2-Dehydro-3-deoxy-D-gluconate <=> ADP + 2-Dehydro-3-deoxy-6-phospho-D-gluconate (R01541, EC 2.7.1.45). Catalysed by 2-dehydro-3-deoxygluconokinase: AXE80_11865.
Step 5: 2-Dehydro-3-deoxy-6-phospho-D-gluconate <=> Pyruvate + D-Glyceraldehyde 3-phosphate. 2-Dehydro-3-deoxy-6-phospho-D-gluconate <=> D-Glyceraldehyde 3-phosphate + Pyruvate (R05605, EC 4.1.2.14). Catalysed by 2-dehydro-3-deoxyphosphogluconate aldolase / (4S)-4-hydroxy-2-oxoglutarate aldolase: AXE80_10165, AXE80_11860.

## Dissimilatory nitrate reduction, nitrate => ammonia (module M00530, complete in this genome)
Step 1: Nitrate => Nitrite. Nitrite + Acceptor + H2O <=> Nitrate + Reduced acceptor (R00798, EC 1.7.99.-). Catalysed by nitrate reductase (cytochrome): AXE80_01420; nitrate reductase (cytochrome), electron transfer subunit: AXE80_01415. Alternatively: 2 Ferrocytochrome + Nitrate <=> 2 Ferricytochrome + Nitrite + H2O (R03071, EC 1.9.6.1). Catalysed by nitrate reductase (cytochrome): AXE80_01420.
Step 2: Nitrite <=> Ammonia. Ammonia + 3 NAD+ + 2 H2O <=> Nitrite + 3 NADH + 3 H+ (R00787, EC 1.7.1.15). Catalysed by nitrite reductase (NADH) large subunit: AXE80_01485; nitrite reductase (NADH) small subunit: AXE80_01490.

## Phosphate acetyltransferase-acetate kinase pathway, acetyl-CoA => acetate (module M00579, complete in this genome)
Step 1: Acetyl-CoA <=> Acetyl phosphate. Acetyl-CoA + Orthophosphate <=> CoA + Acetyl phosphate (R00230, EC 2.3.1.8). Catalysed by phosphate acetyltransferase: AXE80_02995.
Step 2: Acetyl phosphate <=> Acetate. ATP + Acetate <=> ADP + Acetyl phosphate (R00315, EC 2.7.2.1). Catalysed by acetate kinase: AXE80_03000.

## CAM (Crassulacean acid metabolism), dark (module M00168, complete in this genome)
Step 1: Phosphoenolpyruvate + CO2 <=> Oxaloacetate. Orthophosphate + Oxaloacetate <=> H2O + Phosphoenolpyruvate + CO2 (R00345, EC 4.1.1.31). Catalysed by phosphoenolpyruvate carboxylase: AXE80_12065.
Step 2: Oxaloacetate <=> (S)-Malate. (S)-Malate + NAD+ <=> Oxaloacetate + NADH + H+ (R00342, EC 1.1.1.37). Catalysed by malate dehydrogenase: AXE80_12365.

## Reductive pentose phosphate cycle (Calvin cycle) (module M00165, partly present)
Step 1: CO2 + D-Ribulose 1,5-bisphosphate <=> 3-Phospho-D-glycerate. Reaction R00024. No gene is listed for this step.
Step 2: 3-Phospho-D-glycerate <=> 3-Phospho-D-glyceroyl phosphate. ATP + 3-Phospho-D-glycerate <=> ADP + 3-Phospho-D-glyceroyl phosphate (R01512, EC 2.7.2.3). Catalysed by phosphoglycerate kinase: pgk (AXE80_13430).
Step 3: 3-Phospho-D-glyceroyl phosphate <=> D-Glyceraldehyde 3-phosphate. D-Glyceraldehyde 3-phosphate + Orthophosphate + NAD+ <=> 3-Phospho-D-glyceroyl phosphate + NADH + H+ (R01061, EC 1.2.1.12). Catalysed by glyceraldehyde 3-phosphate dehydrogenase (phosphorylating): AXE80_09540.
Step 4: D-Glyceraldehyde 3-phosphate <=> Glycerone phosphate (R01015, EC 5.3.1.1). Catalysed by triosephosphate isomerase (TIM): AXE80_04555.
Step 5: D-Glyceraldehyde 3-phosphate + Glycerone phosphate <=> D-Fructose 1,6-bisphosphate. D-Fructose 1,6-bisphosphate <=> Glycerone phosphate + D-Glyceraldehyde 3-phosphate (R01068, EC 4.1.2.13). Catalysed by fructose-bisphosphate aldolase, class II: AXE80_00915.
Step 6: D-Fructose 1,6-bisphosphate <=> D-Fructose 6-phosphate. D-Fructose 1,6-bisphosphate + H2O <=> D-Fructose 6-phosphate + Orthophosphate (R00762, EC 3.1.3.11). Catalysed by fructose-1,6-bisphosphatase I: AXE80_08910, AXE80_11170.
Step 7: D-Fructose 6-phosphate + D-Glyceraldehyde 3-phosphate <=> D-Erythrose 4-phosphate + D-Xylulose 5-phosphate. Reaction R01067 (AXE80_02545, AXE80_09490), as in step 1 of module M00007.
Step 8: D-Erythrose 4-phosphate + Glycerone phosphate <=> Sedoheptulose 1,7-bisphosphate. Sedoheptulose 1,7-bisphosphate <=> Glycerone phosphate + D-Erythrose 4-phosphate (R01829, EC 4.1.2.13). Catalysed by fructose-bisphosphate aldolase, class II: AXE80_00915.
Step 9: From the product of step 7: D-Erythrose 4-phosphate + D-Fructose 6-phosphate <=> Sedoheptulose 7-phosphate + D-Glyceraldehyde 3-phosphate. Reaction R08575 (AXE80_09290, AXE80_12490), as in step 2 of module M00007.
Step 10: From the product of step 8: Sedoheptulose 1,7-bisphosphate <=> Sedoheptulose 7-phosphate. Reaction R01845. No gene is listed for this step.
Step 11: Sedoheptulose 7-phosphate + D-Glyceraldehyde 3-phosphate <=> D-Ribose 5-phosphate + D-Xylulose 5-phosphate. Reaction R01641 (AXE80_02545, AXE80_09490), as in step 3 of module M00007.
Step 12: D-Ribose 5-phosphate <=> D-Ribulose 5-phosphate. Reaction R01056 (AXE80_13540), as in step 5 of module M00007.
Step 13: From the product of step 11: D-Xylulose 5-phosphate <=> D-Ribulose 5-phosphate. Reaction R01529 (AXE80_12485), as in step 4 of module M00007.
Step 14: D-Ribulose 5-phosphate <=> D-Ribulose 1,5-bisphosphate. Reaction R01523. No gene is listed for this step.

## Pentose phosphate pathway (Pentose phosphate cycle) (module M00004, partly present)
Step 1: beta-D-Glucose 6-phosphate <=> D-Glucono-1,5-lactone 6-phosphate. Reaction R02736 or R10907. No gene is listed for this step.
Step 2: D-Glucono-1,5-lactone 6-phosphate <=> 6-Phospho-D-gluconate. D-Glucono-1,5-lactone 6-phosphate + H2O <=> 6-Phospho-D-gluconate (R02035, EC 3.1.1.31). Catalysed by 6-phosphogluconolactonase: AXE80_05065.
Step 3: 6-Phospho-D-gluconate <=> D-Ribulose 5-phosphate. Reaction R01528 or R10221. No gene is listed for this step.
Step 4: D-Ribulose 5-phosphate <=> D-Xylulose 5-phosphate. Reaction R01529 (AXE80_12485), as in step 4 of module M00007.
Step 5: From the product of step 3: D-Ribulose 5-phosphate <=> D-Ribose 5-phosphate. Reaction R01056 (AXE80_13540), as in step 5 of module M00007.
Step 6: D-Ribose 5-phosphate + D-Xylulose 5-phosphate <=> Sedoheptulose 7-phosphate + D-Glyceraldehyde 3-phosphate. Reaction R01641 (AXE80_02545, AXE80_09490), as in step 3 of module M00007.
Step 7: Sedoheptulose 7-phosphate + D-Glyceraldehyde 3-phosphate <=> D-Erythrose 4-phosphate + D-Fructose 6-phosphate. Reaction R08575 (AXE80_09290, AXE80_12490), as in step 2 of module M00007.
Step 8: D-Erythrose 4-phosphate + D-Xylulose 5-phosphate <=> D-Fructose 6-phosphate + D-Glyceraldehyde 3-phosphate. Reaction R01067 (AXE80_02545, AXE80_09490), as in step 1 of module M00007.
Step 9: D-Fructose 6-phosphate <=> alpha-D-Glucose 6-phosphate. alpha-D-Glucose 6-phosphate <=> D-Fructose 6-phosphate (R13199, EC 5.3.1.9). Catalysed by glucose-6-phosphate isomerase: pgi (AXE80_13145).
Step 10: alpha-D-Glucose 6-phosphate <=> beta-D-Glucose 6-phosphate (R02739, EC 5.3.1.9). Catalysed by glucose-6-phosphate isomerase: pgi.

## Reductive citrate cycle (Arnon-Buchanan cycle) (module M00173, partly present)
Step 1: Acetyl-CoA <=> Pyruvate. Reaction R01196 or R10866. No gene is listed for this step.
Step 2: Pyruvate <=> Phosphoenolpyruvate. Reaction R00199 or R00206. No gene is listed for this step.
Step 3: Phosphoenolpyruvate <=> Oxaloacetate. Reaction R00345 (AXE80_12065), as in step 1 of module M00168.
Step 4: Oxaloacetate <=> (S)-Malate. Reaction R00342 (AXE80_12365), as in step 2 of module M00168.
Step 5: (S)-Malate <=> Fumarate. (S)-Malate <=> Fumarate + H2O (R01082, EC 4.2.1.2). Catalysed by fumarate hydratase, class II: fumC (AXE80_02625).
Step 6: Fumarate <=> Succinate. Quinone + Succinate <=> Hydroquinone + Fumarate (R02164, EC 1.3.5.1). Catalysed by succinate dehydrogenase flavoprotein subunit: sdhA (AXE80_13815); succinate dehydrogenase iron-sulfur subunit: AXE80_13820; succinate dehydrogenase cytochrome b subunit: AXE80_13810.
Step 7: Succinate <=> Succinyl-CoA. ATP + Succinate + CoA <=> ADP + Orthophosphate + Succinyl-CoA (R00405, EC 6.2.1.5). Catalysed by succinyl-CoA synthetase alpha subunit: AXE80_04385; succinyl-CoA synthetase beta subunit: sucC (AXE80_03965), sucC (AXE80_03970).
Step 8: Succinyl-CoA <=> 2-Oxoglutarate. Reaction R01197. No gene is listed for this step.
Step 9: 2-Oxoglutarate <=> Isocitrate. Isocitrate + NADP+ <=> 2-Oxoglutarate + CO2 + NADPH + H+ (R00267, EC 1.1.1.42). Catalysed by isocitrate dehydrogenase: AXE80_07605.
Step 10: Isocitrate <=> cis-Aconitate. Isocitrate <=> cis-Aconitate + H2O (R01900, EC 4.2.1.3). Catalysed by aconitate hydratase 2 / 2-methylisocitrate dehydratase: AXE80_04225; aconitate hydratase A / 2-methylisocitrate dehydratase: AXE80_04230.
Step 11: cis-Aconitate <=> Citrate. Citrate <=> cis-Aconitate + H2O (R01325, EC 4.2.1.3). Catalysed by aconitate hydratase 2 / 2-methylisocitrate dehydratase: AXE80_04225; aconitate hydratase A / 2-methylisocitrate dehydratase: AXE80_04230.
Step 12: Citrate <=> (3S)-Citryl-CoA. Reaction R01322. No gene is listed for this step.
Step 13: (3S)-Citryl-CoA <=> Oxaloacetate + Acetyl-CoA. Reaction R00354. No gene is listed for this step.

## Formaldehyde assimilation, serine pathway (module M00346, partly present)
Step 1: Glycine <=> L-Serine. 5,10-Methylenetetrahydrofolate + Glycine + H2O <=> Tetrahydrofolate + L-Serine (R00945, EC 2.1.2.1). Catalysed by glycine hydroxymethyltransferase: glyA (AXE80_09400).
Step 2: L-Serine <=> Hydroxypyruvate. Reaction R00588. No gene is listed for this step.
Step 3: Hydroxypyruvate <=> D-Glycerate. Reaction R01388. No gene is listed for this step.
Step 4: D-Glycerate <=> 2-Phospho-D-glycerate. D-Glycerate + ATP <=> 2-Phospho-D-glycerate + ADP (R08572, EC 2.7.1.165). Catalysed by glycerate 2-kinase: AXE80_13990.
Step 5: 2-Phospho-D-glycerate <=> Phosphoenolpyruvate. 2-Phospho-D-glycerate <=> Phosphoenolpyruvate + H2O (R00658, EC 4.2.1.11). Catalysed by enolase 1/2/3: eno (AXE80_11605).
Step 6: Phosphoenolpyruvate <=> Oxaloacetate. Reaction R00345 (AXE80_12065), as in step 1 of module M00168.
Step 7: Oxaloacetate <=> (S)-Malate. Reaction R00342 (AXE80_12365), as in step 2 of module M00168.
Step 8: (S)-Malate <=> L-Malyl-CoA. Reaction R01256. No gene is listed for this step.
Step 9: L-Malyl-CoA <=> Glyoxylate. Reaction R00473. No gene is listed for this step.
Step 10: Glyoxylate <=> Glycine. Reaction R00588. No gene is listed for this step.

## Methylcitrate cycle (module M00982, partly present)
Step 1: Oxaloacetate + Propanoyl-CoA <=> 2-Methylcitrate. Reaction R00931. No gene is listed for this step.
Step 2: 2-Methylcitrate <=> 2-Methyl-trans-aconitate. Reaction R11263. No gene is listed for this step.
Step 3: 2-Methyl-trans-aconitate <=> (Z)-But-2-ene-1,2,3-tricarboxylate. Reaction R11264. No gene is listed for this step.
Step 4: (Z)-But-2-ene-1,2,3-tricarboxylate <=> (2S,3R)-3-Hydroxybutane-1,2,3-tricarboxylate. (2S,3R)-3-Hydroxybutane-1,2,3-tricarboxylate <=> (Z)-But-2-ene-1,2,3-tricarboxylate + H2O (R04425, EC 4.2.1.99). Catalysed by aconitate hydratase 2 / 2-methylisocitrate dehydratase: AXE80_04225; aconitate hydratase A / 2-methylisocitrate dehydratase: AXE80_04230.
Step 5: (2S,3R)-3-Hydroxybutane-1,2,3-tricarboxylate <=> Succinate. Reaction R00409. No gene is listed for this step.
Step 6: Succinate <=> Fumarate. Reaction R02164 (sdhA, AXE80_13820, AXE80_13810), as in step 6 of module M00173.
Step 7: Fumarate <=> (S)-Malate. Reaction R01082 (fumC), as in step 5 of module M00173.
Step 8: (S)-Malate <=> Oxaloacetate. Reaction R00342 (AXE80_12365), as in step 2 of module M00168. Alternatively: (S)-Malate + Quinone <=> Oxaloacetate + Hydroquinone (R00361, EC 1.1.5.4). Catalysed by malate dehydrogenase (quinone): AXE80_10000.

## Assimilatory sulfate reduction, sulfate => H2S (module M00176, partly present)
Step 1: Sulfate <=> Adenylyl sulfate. ATP + Sulfate <=> Diphosphate + Adenylyl sulfate (R00529, EC 2.7.7.4). Catalysed by sulfate adenylyltransferase subunit 1: AXE80_01520; sulfate adenylyltransferase subunit 2: AXE80_01515.
Step 2: Adenylyl sulfate <=> 3'-Phosphoadenylyl sulfate. Reaction R00509. No gene is listed for this step.
Step 3: 3'-Phosphoadenylyl sulfate <=> Sulfite. Thioredoxin + 3'-Phosphoadenylyl sulfate <=> Thioredoxin disulfide + Sulfite + Adenosine 3',5'-bisphosphate (R02021, EC 1.8.4.8). Catalysed by phosphoadenosine phosphosulfate reductase: AXE80_01510.
Step 4: Sulfite <=> Hydrogen sulfide. Hydrogen sulfide + 3 NADP+ + 3 H2O <=> Sulfite + 3 NADPH + 3 H+ (R00858, EC 1.8.1.2). Catalysed by sulfite reductase (NADPH) flavoprotein alpha-component: AXE80_12630. Alternatively: Hydrogen sulfide + 6 Oxidized ferredoxin + 3 H2O <=> Sulfite + 6 Reduced ferredoxin + 6 H+ (R00859, EC 1.8.7.1). Catalysed by sulfite reductase (ferredoxin): AXE80_01525.

## Denitrification, nitrate => nitrogen (module M00529, partly present)
Step 1: Nitrate <=> Nitrite. Reaction R00798 (AXE80_01420, AXE80_01415), as in step 1 of module M00530.
Alternative to step 1: Nitrate => Nitrite. Reaction R03071 (AXE80_01420), as in step 1 of module M00530.
Step 2: Nitrite <=> Nitric oxide. Nitric oxide + H2O + Ferricytochrome c <=> Nitrite + Ferrocytochrome c + H+ (R00783, EC 1.7.2.1). Catalysed by nitrite reductase (NO-forming): AXE80_10250. Alternatively: Nitric oxide + H2O + Oxidized azurin <=> Nitrite + Reduced azurin + H+ (R00785, EC 1.7.2.1). Catalysed by nitrite reductase (NO-forming): AXE80_10250.
Step 3: Nitric oxide <=> Nitrous oxide. 2 Nitric oxide + 2 Ferrocytochrome c + 2 H+ <=> Nitrous oxide + 2 Ferricytochrome c + H2O (R00294, EC 1.7.2.5). Catalysed by nitric oxide reductase subunit B: AXE80_09250.
Step 4: Nitrous oxide <=> Nitrogen. Reaction R02804. No gene is listed for this step.

## Further reactions
Acetyl-CoA <=> Malonyl-CoA. ATP + Acetyl-CoA + HCO3- <=> ADP + Orthophosphate + Malonyl-CoA (R00742, EC 6.4.1.2). Catalysed by acetyl-CoA carboxylase, biotin carboxylase subunit: AXE80_11635; acetyl-CoA carboxylase carboxyl transferase subunit alpha: AXE80_11040; acetyl-CoA carboxylase carboxyl transferase subunit beta: AXE80_00910; acetyl-CoA carboxylase biotin carboxyl carrier protein: AXE80_11640.
(S)-3-Hydroxybutanoyl-CoA <=> Acetoacetyl-CoA. (S)-3-Hydroxybutanoyl-CoA + NAD+ <=> Acetoacetyl-CoA + NADH + H+ (R01975, EC 1.1.1.35). Catalysed by 3-hydroxyacyl-CoA dehydrogenase: AXE80_06565.
Acetoacetyl-CoA <=> Acetyl-CoA. 2 Acetyl-CoA <=> CoA + Acetoacetyl-CoA (R00238, EC 2.3.1.16, 2.3.1.9). Catalysed by acetyl-CoA C-acetyltransferase: AXE80_11910; acetyl-CoA acyltransferase: AXE80_06560.
Oxaloacetate + Acetyl-CoA <=> Citrate. Citrate + CoA <=> Acetyl-CoA + H2O + Oxaloacetate (R00351, EC 2.3.3.1). Catalysed by citrate synthase: gltA (AXE80_00905).
Isocitrate <=> Oxalosuccinate. Isocitrate + NADP+ <=> Oxalosuccinate + NADPH + H+ (R01899, EC 1.1.1.42). Catalysed by isocitrate dehydrogenase: AXE80_07605.
Oxalosuccinate <=> 2-Oxoglutarate. Oxalosuccinate <=> 2-Oxoglutarate + CO2 (R00268, EC 1.1.1.42). Catalysed by isocitrate dehydrogenase: AXE80_07605.
2-Oxoglutarate <=> L-Glutamate. L-Glutamate + NADP+ + H2O <=> 2-Oxoglutarate + Ammonia + NADPH + H+ (R00248, EC 1.4.1.13, 1.4.1.4). Catalysed by glutamate dehydrogenase (NADP+): AXE80_00050; glutamate synthase (NADPH) large chain: AXE80_08305; glutamate synthase (NADPH) small chain: gltD (AXE80_08310).
5-Oxopentanoate <=> Glutarate. 5-Oxopentanoate + NAD+ + H2O <=> Glutarate + NADH + H+ (R02401, EC 1.2.1.20). Catalysed by succinate-semialdehyde dehydrogenase / glutarate-semialdehyde dehydrogenase: AXE80_10115, AXE80_10945.
trans-Cinnamate <=> cis-3-(3-Carboxyethenyl)-3,5-cyclohexadiene-1,2-diol. trans-Cinnamate + Oxygen + NADH + H+ <=> cis-3-(3-Carboxyethenyl)-3,5-cyclohexadiene-1,2-diol + NAD+ (R06783, EC 1.14.12.19). Catalysed by 3-phenylpropionate/trans-cinnamate dioxygenase ferredoxin reductase component: AXE80_13405.
Phenylacetyl-CoA <=> 2-(1,2-Epoxy-1,2-dihydrophenyl)acetyl-CoA. Phenylacetyl-CoA + Oxygen + NADPH + H+ <=> 2-(1,2-Epoxy-1,2-dihydrophenyl)acetyl-CoA + H2O + NADP+ (R09838, EC 1.14.13.149). Catalysed by ring-1,2-phenylacetyl-CoA epoxidase subunit PaaE: AXE80_01435.
3-Oxoadipyl-CoA <=> Succinyl-CoA. Succinyl-CoA + Acetyl-CoA <=> CoA + 3-Oxoadipyl-CoA (R00829, EC 2.3.1.16). Catalysed by acetyl-CoA acyltransferase: AXE80_06560.
Acetate <=> Acetyl-CoA. ATP + Acetate + CoA <=> AMP + Diphosphate + Acetyl-CoA (R00235, EC 6.2.1.1). Catalysed by acetyl-CoA synthetase: AXE80_12640.
10-Formyltetrahydrofolate <=> 5,10-Methenyltetrahydrofolate. 5,10-Methenyltetrahydrofolate + H2O <=> 10-Formyltetrahydrofolate + H+ (R01655, EC 3.5.4.9). Catalysed by methylenetetrahydrofolate dehydrogenase (NADP+) / methenyltetrahydrofolate cyclohydrolase: AXE80_04035.
5,10-Methenyltetrahydrofolate <=> 5,10-Methylenetetrahydrofolate. 5,10-Methylenetetrahydrofolate + NADP+ <=> 5,10-Methenyltetrahydrofolate + NADPH (R01220, EC 1.5.1.5). Catalysed by methylenetetrahydrofolate dehydrogenase (NADP+) / methenyltetrahydrofolate cyclohydrolase: AXE80_04035.
(2R)-O-Phospho-3-sulfolactate <=> (2R)-3-Sulfolactate. (2R)-O-Phospho-3-sulfolactate + H2O <=> (2R)-3-Sulfolactate + Orthophosphate (R05789, EC 3.1.3.71). Catalysed by 2-phosphosulfolactate phosphatase: AXE80_13825.
(2R)-3-Sulfolactate <=> 3-Sulfopyruvate. (2R)-3-Sulfolactate + NAD+ <=> 3-Sulfopyruvate + NADH + H+ (R07136, EC 1.1.1.37). Catalysed by malate dehydrogenase: AXE80_12365.
L-Aspartate <=> 4-Phospho-L-aspartate. ATP + L-Aspartate <=> ADP + 4-Phospho-L-aspartate (R00480, EC 2.7.2.4). Catalysed by aspartate kinase: AXE80_08805; bifunctional aspartokinase / homoserine dehydrogenase 1: AXE80_01320, AXE80_04890.
4-Phospho-L-aspartate <=> L-Aspartate 4-semialdehyde. L-Aspartate 4-semialdehyde + Orthophosphate + NADP+ <=> 4-Phospho-L-aspartate + NADPH + H+ (R02291, EC 1.2.1.11). Catalysed by aspartate-semialdehyde dehydrogenase: AXE80_13800.
D-Fructose 6-phosphate <=> D-Fructose 1,6-bisphosphate. ATP + D-Fructose 6-phosphate <=> ADP + D-Fructose 1,6-bisphosphate (R00756, EC 2.7.1.11). Catalysed by 6-phosphofructokinase 1: AXE80_09545.
(S)-Malate <=> Pyruvate + CO2. (S)-Malate + NADP+ <=> Pyruvate + CO2 + NADPH + H+ (R00216, EC 1.1.1.40). Catalysed by malate dehydrogenase (oxaloacetate-decarboxylating)(NADP+): AXE80_13120.
Nitrate <=> Nitrite. Nitrite + H2O + 2 Oxidized ferredoxin <=> Nitrate + 2 Reduced ferredoxin (R00791, EC 1.7.7.2). Catalysed by ferredoxin-nitrate reductase: AXE80_01395.
Glycolaldehyde <=> Glycolate. Glycolaldehyde + NAD+ + H2O <=> Glycolate + NADH + H+ (R01333, EC 1.2.1.21). Catalysed by lactaldehyde dehydrogenase / glycolaldehyde dehydrogenase: AXE80_01640, AXE80_08940.
Pyruvate <=> Phosphoenolpyruvate. ATP + Pyruvate <=> ADP + Phosphoenolpyruvate (R00200, EC 2.7.1.40). Catalysed by pyruvate kinase: AXE80_13155.
Pyruvate <=> Acetyl-CoA. Pyruvate + CoA + NAD+ <=> Acetyl-CoA + CO2 + NADH + H+ (R00209, EC 1.2.1.104). Catalysed by pyruvate dehydrogenase E1 component subunit alpha: AXE80_02640; pyruvate dehydrogenase E1 component subunit beta: AXE80_01275; dihydrolipoyl dehydrogenase: AXE80_00560, AXE80_05110; pyruvate dehydrogenase E2 component (dihydrolipoyllysine-residue acetyltransferase): AXE80_02635.
Succinate semialdehyde <=> Succinate. Succinate semialdehyde + NAD+ + H2O <=> Succinate + NADH + H+ (R00713, EC 1.2.1.16). Catalysed by succinate-semialdehyde dehydrogenase / glutarate-semialdehyde dehydrogenase: AXE80_10115, AXE80_10945.
Succinate semialdehyde <=> Succinate. Succinate semialdehyde + NADP+ + H2O <=> Succinate + NADPH + H+ (R00714, EC 1.2.1.16, 1.2.1.79). Catalysed by succinate-semialdehyde dehydrogenase / glutarate-semialdehyde dehydrogenase: AXE80_10115, AXE80_10945.
L-Glutamate <=> L-Glutamine. 2 L-Glutamate + NADP+ <=> L-Glutamine + 2-Oxoglutarate + NADPH + H+ (R00114, EC 1.4.1.13). Catalysed by glutamate synthase (NADPH) large chain: AXE80_08305; glutamate synthase (NADPH) small chain: gltD.
2-Oxoglutarate <=> Succinyl-CoA. 2-Oxoglutarate + CoA + NAD+ <=> Succinyl-CoA + CO2 + NADH + H+ (R08549, EC 1.2.1.105). Catalysed by 2-oxoglutarate dehydrogenase E1 component: AXE80_01950; dihydrolipoyl dehydrogenase: AXE80_00560, AXE80_05110; 2-oxoglutarate dehydrogenase E2 component (dihydrolipoamide succinyltransferase): AXE80_01945, AXE80_03710.
L-Glutamate <=> L-Glutamyl-tRNA(Glu). tRNA(Glu) + L-Glutamate + ATP <=> L-Glutamyl-tRNA(Glu) + Diphosphate + AMP (R05578, EC 6.1.1.17). Catalysed by glutamyl-tRNA synthetase: AXE80_13500.
L-Glutamyl-tRNA(Glu) <=> (S)-4-Amino-5-oxopentanoate. L-Glutamyl-tRNA(Glu) + NADPH + H+ <=> (S)-4-Amino-5-oxopentanoate + tRNA(Glu) + NADP+ (R04109, EC 1.2.1.70). Catalysed by glutamyl-tRNA reductase: AXE80_07895.
(S)-4-Amino-5-oxopentanoate <=> 5-Aminolevulinate. 5-Aminolevulinate <=> (S)-4-Amino-5-oxopentanoate (R02272, EC 5.4.3.8). Catalysed by glutamate-1-semialdehyde 2,1-aminomutase: AXE80_07875.
5-Aminolevulinate <=> Porphobilinogen. 2 5-Aminolevulinate <=> Porphobilinogen + 2 H2O (R00036, EC 4.2.1.24). Catalysed by porphobilinogen synthase: AXE80_07880.
Porphobilinogen <=> Hydroxymethylbilane. 4 Porphobilinogen + H2O <=> Hydroxymethylbilane + 4 Ammonia (R00084, EC 2.5.1.61). Catalysed by hydroxymethylbilane synthase: AXE80_07890.
Hydroxymethylbilane <=> Uroporphyrinogen III. Hydroxymethylbilane <=> Uroporphyrinogen III + H2O (R03165, EC 4.2.1.75). Catalysed by uroporphyrinogen-III synthase: AXE80_03115, AXE80_07885.
Uroporphyrinogen III <=> Precorrin 2. 2 S-Adenosyl-L-methionine + Uroporphyrinogen III <=> 2 S-Adenosyl-L-homocysteine + Precorrin 2 (R03194, EC 2.1.1.107). Catalysed by uroporphyrin-III C-methyltransferase: AXE80_01530.
3-Phospho-D-glycerate <=> 3-Phosphonooxypyruvate. 3-Phospho-D-glycerate + NAD+ <=> 3-Phosphonooxypyruvate + NADH + H+ (R01513, EC 1.1.1.95). Catalysed by D-3-phosphoglycerate dehydrogenase / 2-oxoglutarate reductase: AXE80_05470, AXE80_08435, AXE80_09910.
Glycerone phosphate <=> Methylglyoxal. Glycerone phosphate <=> Methylglyoxal + Orthophosphate (R01016, EC 4.2.3.3). Catalysed by methylglyoxal synthase: AXE80_09535.
D-Ribose 5-phosphate <=> 5-Phospho-alpha-D-ribose 1-diphosphate. ATP + D-Ribose 5-phosphate <=> AMP + 5-Phospho-alpha-D-ribose 1-diphosphate (R01049, EC 2.7.6.1). Catalysed by ribose-phosphate pyrophosphokinase: AXE80_12675.
L-Serine <=> O-Acetyl-L-serine. L-Serine + Acetyl-CoA <=> O-Acetyl-L-serine + CoA (R00586, EC 2.3.1.30). Catalysed by serine O-acetyltransferase: AXE80_09915.
L-Serine <=> 5,10-Methylenetetrahydromethanopterin. L-Serine + 5,6,7,8-Tetrahydromethanopterin <=> 5,10-Methylenetetrahydromethanopterin + Glycine + H2O (R09099, EC 2.1.2.1). Catalysed by glycine hydroxymethyltransferase: glyA.
2-Phospho-D-glycerate <=> 3-Phospho-D-glycerate (R01518, EC 5.4.2.12). Catalysed by 2,3-bisphosphoglycerate-independent phosphoglycerate mutase: AXE80_12635.
alpha-D-Glucose 6-phosphate <=> beta-D-Fructose 6-phosphate (R02740, EC 5.3.1.9). Catalysed by glucose-6-phosphate isomerase: pgi.
2-Dehydro-3-deoxy-D-gluconate <=> (4S)-4,6-Dihydroxy-2,5-dioxohexanoate. 2-Dehydro-3-deoxy-D-gluconate + NAD+ <=> (4S)-4,6-Dihydroxy-2,5-dioxohexanoate + NADH + H+ (R01542, EC 1.1.1.127). Catalysed by 2-dehydro-3-deoxy-D-gluconate 5-dehydrogenase: AXE80_01630.
L-Aspartate 4-semialdehyde <=> (2S,4S)-4-Hydroxy-2,3,4,5-tetrahydrodipicolinate. L-Aspartate 4-semialdehyde + Pyruvate <=> (2S,4S)-4-Hydroxy-2,3,4,5-tetrahydrodipicolinate + H2O (R10147, EC 4.3.3.7). Catalysed by 4-hydroxy-tetrahydrodipicolinate synthase: AXE80_07515.
3-Hydroxypimeloyl-CoA <=> 3-Oxopimeloyl-CoA. 3-Hydroxypimeloyl-CoA + NAD+ <=> 3-Oxopimeloyl-CoA + NADH + H+ (R05305, EC 1.1.1.35). Catalysed by 3-hydroxyacyl-CoA dehydrogenase: AXE80_06565.
3-Oxopimeloyl-CoA <=> Glutaryl-CoA. 3-Oxopimeloyl-CoA + CoA <=> Glutaryl-CoA + Acetyl-CoA (R05586, EC 2.3.1.16). Catalysed by acetyl-CoA acyltransferase: AXE80_06560.
Ammonia <=> L-Glutamine. ATP + L-Glutamate + Ammonia <=> ADP + Orthophosphate + L-Glutamine (R00253, EC 6.3.1.2). Catalysed by glutamine synthetase: AXE80_08960.
3'-Phosphoadenylyl sulfate <=> Adenylyl sulfate. 3'-Phosphoadenylyl sulfate + H2O <=> Adenylyl sulfate + Orthophosphate (R00508, EC 3.1.3.7). Catalysed by bifunctional oligoribonuclease and PAP phosphatase NrnA: AXE80_04950, AXE80_06240.
O-Succinyl-L-homoserine + Hydrogen sulfide <=> L-Homocysteine + Succinate (R01288, EC 2.5.1.-). Catalysed by O-succinylhomoserine sulfhydrylase: AXE80_01325.
2-Dehydro-3-deoxy-L-galactonate <=> (4S)-4,6-Dihydroxy-2,5-dioxohexanoate. 2-Dehydro-3-deoxy-L-galactonate + NAD+ <=> (4S)-4,6-Dihydroxy-2,5-dioxohexanoate + NADH + H+ (R11035, EC 1.1.1.389). Catalysed by 2-dehydro-3-deoxy-L-galactonate 5-dehydrogenase: AXE80_01620.
UDP-glucose <=> UDP-glucuronate. UDP-glucose + H2O + 2 NAD+ <=> UDP-glucuronate + 2 NADH + 2 H+ (R00286, EC 1.1.1.22). Catalysed by UDPglucose 6-dehydrogenase: AXE80_01035.
O-Phospho-L-serine <=> L-Serine. O-Phospho-L-serine + H2O <=> L-Serine + Orthophosphate (R00582, EC 3.1.3.3). Catalysed by phosphoserine phosphatase: AXE80_09390.
D-Fructose 1-phosphate <=> Glycerone phosphate. D-Fructose 1-phosphate <=> Glycerone phosphate + D-Glyceraldehyde (R02568, EC 4.1.2.13). Catalysed by fructose-bisphosphate aldolase, class II: AXE80_00915.
alpha-D-Glucose <=> beta-D-Glucose (R01602, EC 5.1.3.3). Catalysed by aldose 1-epimerase: AXE80_01655, AXE80_12660.
beta-D-Glucose <=> beta-D-Glucose 6-phosphate. ATP + beta-D-Glucose <=> ADP + beta-D-Glucose 6-phosphate (R01600, EC 2.7.1.2). Catalysed by glucokinase: AXE80_02540.
alpha-D-Glucose <=> alpha-D-Glucose 6-phosphate. ATP + alpha-D-Glucose <=> ADP + alpha-D-Glucose 6-phosphate (R01786, EC 2.7.1.2). Catalysed by glucokinase: AXE80_02540.
D-Glucose 1-phosphate <=> alpha-D-Glucose 6-phosphate (R00959, EC 5.4.2.2). Catalysed by phosphoglucomutase: AXE80_10690.
D-Glucuronate <=> D-Fructuronate (R01482, EC 5.3.1.12). Catalysed by glucuronate isomerase: AXE80_07930.
Pyridoxamine <=> Pyridoxal. Pyridoxamine + H2O + Oxygen <=> Pyridoxal + Ammonia + Hydrogen peroxide (R01710, EC 1.4.3.5). Catalysed by pyridoxamine 5'-phosphate oxidase: AXE80_08775.
Pyridoxine <=> Pyridoxal. Pyridoxine + Oxygen <=> Pyridoxal + Hydrogen peroxide (R01711, EC 1.4.3.5). Catalysed by pyridoxamine 5'-phosphate oxidase: AXE80_08775.
L-Homoserine <=> O-Phospho-L-homoserine. ATP + L-Homoserine <=> ADP + O-Phospho-L-homoserine (R01771, EC 2.7.1.39). Catalysed by homoserine kinase: AXE80_04895.
O-Phospho-L-homoserine <=> L-Threonine. O-Phospho-L-homoserine + H2O <=> L-Threonine + Orthophosphate (R01466, EC 4.2.3.1). Catalysed by threonine synthase: AXE80_04900.
L-Homoserine <=> L-Aspartate 4-semialdehyde. L-Homoserine + NAD+ <=> L-Aspartate 4-semialdehyde + NADH + H+ (R01773, EC 1.1.1.3). Catalysed by bifunctional aspartokinase / homoserine dehydrogenase 1: AXE80_01320, AXE80_04890.
L-Homoserine <=> L-Aspartate 4-semialdehyde. L-Homoserine + NADP+ <=> L-Aspartate 4-semialdehyde + NADPH + H+ (R01775, EC 1.1.1.3). Catalysed by bifunctional aspartokinase / homoserine dehydrogenase 1: AXE80_01320, AXE80_04890.
L-Homoserine <=> O-Succinyl-L-homoserine. Succinyl-CoA + L-Homoserine <=> CoA + O-Succinyl-L-homoserine (R01777, EC 2.3.1.46). Catalysed by homoserine O-acetyltransferase/O-succinyltransferase: AXE80_01315.
L-Rhamnose <=> L-Rhamnulose (R02437, EC 5.3.1.14). Catalysed by L-rhamnose isomerase / sugar isomerase: AXE80_06160.
L-Rhamnulose 1-phosphate <=> (S)-Lactaldehyde + Glycerone phosphate. L-Rhamnulose 1-phosphate <=> Glycerone phosphate + (S)-Lactaldehyde (R02263, EC 4.1.2.19). Catalysed by rhamnulose-1-phosphate aldolase: AXE80_08925.
(S)-Lactaldehyde <=> (S)-Lactate. (S)-Lactaldehyde + NAD+ + H2O <=> (S)-Lactate + NADH + H+ (R01446, EC 1.2.1.22). Catalysed by lactaldehyde dehydrogenase / glycolaldehyde dehydrogenase: AXE80_01640, AXE80_08940.
LL-2,6-Diaminoheptanedioate <=> meso-2,6-Diaminoheptanedioate (R02735, EC 5.1.1.7). Catalysed by diaminopimelate epimerase: AXE80_07530.
meso-2,6-Diaminoheptanedioate <=> L-Lysine. meso-2,6-Diaminoheptanedioate <=> L-Lysine + CO2 (R00451, EC 4.1.1.20). Catalysed by diaminopimelate decarboxylase: AXE80_05045.
L-Fucose <=> L-Fuculose (R03163, EC 5.3.1.25, 5.3.1.3). Catalysed by L-fucose/D-arabinose isomerase: fucI (AXE80_08920).
D-Allose 6-phosphate <=> D-Allulose 6-phosphate (R09030, EC 5.3.1.6). Catalysed by ribose 5-phosphate isomerase B: AXE80_13540.
3-Hydroxy-3-(4-methylpent-3-en-1-yl)glutaryl-CoA <=> 7-Methyl-3-oxo-6-octenoyl-CoA. 3-Hydroxy-3-(4-methylpent-3-en-1-yl)glutaryl-CoA <=> 7-Methyl-3-oxo-6-octenoyl-CoA + Acetate (R08090, EC 4.1.3.4). Catalysed by hydroxymethylglutaryl-CoA lyase: AXE80_06815.
7-Methyl-3-oxo-6-octenoyl-CoA <=> 5-Methylhex-4-enoyl-CoA + Acetyl-CoA. 7-Methyl-3-oxo-6-octenoyl-CoA + CoA <=> 5-Methylhex-4-enoyl-CoA + Acetyl-CoA (R08091, EC 2.3.1.16). Catalysed by acetyl-CoA acyltransferase: AXE80_06560.
5-Methyl-3-oxo-4-hexenoyl-CoA <=> 3-Methylcrotonyl-CoA. 5-Methyl-3-oxo-4-hexenoyl-CoA + CoA <=> 3-Methylcrotonyl-CoA + Acetyl-CoA (R08095, EC 2.3.1.16). Catalysed by acetyl-CoA acyltransferase: AXE80_06560.
O-Phospho-L-serine <=> 3-Phosphonooxypyruvate. O-Phospho-L-serine + 2-Oxoglutarate <=> 3-Phosphonooxypyruvate + L-Glutamate (R04173, EC 2.6.1.52). Catalysed by phosphoserine aminotransferase: AXE80_05475.
2,3,4,5-Tetrahydrodipicolinate <=> (2S,4S)-4-Hydroxy-2,3,4,5-tetrahydrodipicolinate. 2,3,4,5-Tetrahydrodipicolinate + NAD+ + H2O <=> (2S,4S)-4-Hydroxy-2,3,4,5-tetrahydrodipicolinate + NADH + H+ (R04198, EC 1.17.1.8). Catalysed by 4-hydroxy-tetrahydrodipicolinate reductase: AXE80_02095.
2,3,4,5-Tetrahydrodipicolinate <=> (2S,4S)-4-Hydroxy-2,3,4,5-tetrahydrodipicolinate. 2,3,4,5-Tetrahydrodipicolinate + NADP+ + H2O <=> (2S,4S)-4-Hydroxy-2,3,4,5-tetrahydrodipicolinate + NADPH + H+ (R04199, EC 1.17.1.8). Catalysed by 4-hydroxy-tetrahydrodipicolinate reductase: AXE80_02095.
2,3,4,5-Tetrahydrodipicolinate <=> N-Succinyl-2-L-amino-6-oxoheptanedioate. Succinyl-CoA + 2,3,4,5-Tetrahydrodipicolinate + H2O <=> CoA + N-Succinyl-2-L-amino-6-oxoheptanedioate (R04365, EC 2.3.1.117). Catalysed by 2,3,4,5-tetrahydropyridine-2,6-dicarboxylate N-succinyltransferase: AXE80_10630.
N-Succinyl-LL-2,6-diaminoheptanedioate <=> N-Succinyl-2-L-amino-6-oxoheptanedioate. N-Succinyl-LL-2,6-diaminoheptanedioate + 2-Oxoglutarate <=> N-Succinyl-2-L-amino-6-oxoheptanedioate + L-Glutamate (R04475, EC 2.6.1.17). Catalysed by acetylornithine/N-succinyldiaminopimelate aminotransferase: AXE80_00480, AXE80_02505.
Benzoylacetyl-CoA <=> Benzoyl-CoA. Benzoylacetyl-CoA + CoA <=> Benzoyl-CoA + Acetyl-CoA (R05506, EC 2.3.1.16). Catalysed by acetyl-CoA acyltransferase: AXE80_06560.
Phenylpropanoate <=> cis-3-(Carboxy-ethyl)-3,5-cyclo-hexadiene-1,2-diol. Phenylpropanoate + Oxygen + NADH + H+ <=> cis-3-(Carboxy-ethyl)-3,5-cyclo-hexadiene-1,2-diol + NAD+ (R06782, EC 1.14.12.19). Catalysed by 3-phenylpropionate/trans-cinnamate dioxygenase ferredoxin reductase component: AXE80_13405.
D-Mannonate <=> 2-Dehydro-3-deoxy-D-gluconate. D-Mannonate <=> 2-Dehydro-3-deoxy-D-gluconate + H2O (R05606, EC 4.2.1.8). Catalysed by mannonate dehydratase: AXE80_10615.
Trinitrotoluene <=> 4-Hydroxylamino-2,6-dinitrotoluene. Trinitrotoluene + 2 NADPH + 2 H+ <=> 4-Hydroxylamino-2,6-dinitrotoluene + 2 NADP+ + H2O (R08014, EC 1.-.-.-). Catalysed by N-ethylmaleimide reductase: AXE80_11035.
Trinitrotoluene <=> 4-Hydroxylamino-2,6-dinitrotoluene. Trinitrotoluene + 2 NADH + 2 H+ <=> 4-Hydroxylamino-2,6-dinitrotoluene + 2 NAD+ + H2O (R08017, EC 1.-.-.-). Catalysed by N-ethylmaleimide reductase: AXE80_11035.
Trinitrotoluene <=> 2-Hydroxylamino-4,6-dinitrotoluene. Trinitrotoluene + 2 NADH + 2 H+ <=> 2-Hydroxylamino-4,6-dinitrotoluene + 2 NAD+ + H2O (R08042, EC 1.-.-.-). Catalysed by N-ethylmaleimide reductase: AXE80_11035.
L-Fucono-1,5-lactone <=> L-Fuconate. L-Fucono-1,5-lactone + H2O <=> L-Fuconate (R10689, EC 3.1.1.120). Catalysed by L-fucono-1,5-lactonase: AXE80_06970, AXE80_11855.
beta-L-Fucopyranose <=> L-Fucono-1,5-lactone. beta-L-Fucopyranose + NADP+ <=> L-Fucono-1,5-lactone + NADPH + H+ (R13105, EC 1.1.1.435). Catalysed by L-fucose dehydrogenase: AXE80_03615, AXE80_06975.
3,24-Dioxocholest-4-en-26-oyl-CoA <=> 3-Oxochol-4-en-24-oyl-CoA. 3,24-Dioxocholest-4-en-26-oyl-CoA + CoA <=> 3-Oxochol-4-en-24-oyl-CoA + Propanoyl-CoA (R13467, EC 2.3.1.16). Catalysed by acetyl-CoA acyltransferase: AXE80_06560.
3,22-Dioxochol-4-en-24-oyl-CoA <=> 3-Oxopregnene-20-carboxyl-CoA. 3,22-Dioxochol-4-en-24-oyl-CoA + CoA <=> 3-Oxopregnene-20-carboxyl-CoA + Acetyl-CoA (R13471, EC 2.3.1.16). Catalysed by acetyl-CoA acyltransferase: AXE80_06560.
3-[(3aS,4S,5R,7aS)-5-Hydroxy-7a-methyl-1-oxooctahydro-1H-inden-4-yl]-3-oxopropanoyl-CoA <=> (3aS,4S,5R,7aS)-5-Hydroxy-7a-methyl-1-oxooctahydro-1H-indene-4-carboxyl-CoA + Acetyl-CoA. 3-[(3aS,4S,5R,7aS)-5-Hydroxy-7a-methyl-1-oxooctahydro-1H-inden-4-yl]-3-oxopropanoyl-CoA + CoA <=> (3aS,4S,5R,7aS)-5-Hydroxy-7a-methyl-1-oxooctahydro-1H-indene-4-carboxyl-CoA + Acetyl-CoA (R13479, EC 2.3.1.16). Catalysed by acetyl-CoA acyltransferase: AXE80_06560.
9-Carboxy-6-methyl-3,7-dioxononanoyl-CoA <=> 7-Carboxy-4-methyl-5-oxoheptanoyl-CoA. 9-Carboxy-6-methyl-3,7-dioxononanoyl-CoA + CoA <=> 7-Carboxy-4-methyl-5-oxoheptanoyl-CoA + Acetyl-CoA (R13483, EC 2.3.1.16). Catalysed by acetyl-CoA acyltransferase: AXE80_06560.

## Other genes on the map
AXE80_02530: 5-keto-4-deoxyuronate isomerase [K01815; EC 5.3.1.17]
AXE80_03620: 5-keto-4-deoxyuronate isomerase [K01815; EC 5.3.1.17]
AXE80_13410: hypothetical protein [K04755]
AXE80_11220: cupin [K26933; EC 4.2.99.25]
AXE80_11845: L-fucose mutarotase [K29028; EC 5.1.3.29]

## Modules complete in this genome
Pentose phosphate pathway, non-oxidative phase, fructose-6P => ribose-5P (M00007)
Dissimilatory nitrate reduction, nitrate => ammonia (M00530)
Galacturonate degradation, bacteria, galacturonate => pyruvate + glyceraldehyde-3P (M00631)
Phosphate acetyltransferase-acetate kinase pathway, acetyl-CoA => acetate (M00579)
CAM (Crassulacean acid metabolism), dark (M00168)
